One subsystem of bsubtilis (hollowjellyfish0405/GEM-Analysis-gapseq-AlphaGEM-Zebrafish), a genome-scale metabolic model of an organism or community that the file does not name: 5 reactions and 3 genes.

- H2O + Melitose → D-Fructose + Melibiose in the cytosol. Raffinose fructohydrolase (EC 3.2.1.26), encoded by sp_O07003_O07003 or sp_P05656_P05656 or sp_P07819_P07819. KEGG R02410, R06100; MetaNetX MNXR103420.
- H2O + Stachyose → D-Fructose + Manninotriose in the cytosol. Stachyose fructohydrolase (EC 3.2.1.26), encoded by sp_O07003_O07003 or sp_P05656_P05656 or sp_P07819_P07819. KEGG R03635, R06101; MetaNetX MNXR108314.
- H2O + 6-Phosphosucrose → D-glucose-6-phosphate + D-Fructose in the cytosol. Sucrose 6-phosphate fructohydrolase (EC 3.2.1.26), encoded by sp_O07003_O07003 or sp_P05656_P05656 or sp_P07819_P07819. KEGG R03921; MetaNetX MNXR99590.
- H2O + Sucrose → ALPHA-D-GLUCOSE + FRUCTOSE in the cytosol. sucrose alpha-glucohydrolase (EC 3.2.1.26, 3.2.1.48), encoded by sp_O07003_O07003 or sp_P05656_P05656 or sp_P07819_P07819.
- H2O + 6-Phosphosucrose → FRUCTOSE + 6-O-phosphonato-alpha-D-glucopyranose in the cytosol. R06102 (EC 3.2.1.26), encoded by sp_O07003_O07003 or sp_P05656_P05656 or sp_P07819_P07819.

Subsystem: inulin degradation